Cardiolipin Biosynthesis CL(14:0/i-15:0/22:0/23:0) (SMP0203412)

Organism: Homo sapiens
Category: Metabolite Pathway / Metabolic

Description:
Cardiolipin (CL) is an important component of the inner mitochondrial membrane where it constitutes about 20% of the total lipid composition. It is essential for the optimal function of numerous enzymes that are involved in mitochondrial energy metabolism (Wikipedia). Cardiolipin biosynthesis occurs mainly in the mitochondria, but there also exists an alternative synthesis route for CDP-diacylglycerol that takes place in the endoplasmic reticulum. This second route may supplement this pathway. All membrane-localized enzymes are coloured dark green in the image. First, dihydroxyacetone phosphate (or glycerone phosphate) from glycolysis is used by the cytosolic enzyme glycerol-3-phosphate dehydrogenase [NAD(+)] to synthesize sn-glycerol 3-phosphate. Second, the mitochondrial outer membrane enzyme glycerol-3-phosphate acyltransferase esterifies an acyl-group to the sn-1 position of sn-glycerol 3-phosphate to form 1-acyl-sn-glycerol 3-phosphate (lysophosphatidic acid or LPA). Third, the enzyme 1-acyl-sn-glycerol-3-phosphate acyltransferase converts LPA into phosphatidic acid (PA or 1,2-diacyl-sn-glycerol 3-phosphate) by esterifying an acyl-group to the sn-2 position of the glycerol backbone. PA is then transferred to the inner mitochondrial membrane to continue cardiolipin synthesis. Fourth, magnesium-dependent phosphatidate cytidylyltransferase catalyzes the conversion of PA into CDP-diacylglycerol. Fifth, CDP-diacylglycerol--glycerol-3-phosphate 3-phosphatidyltransferase synthesizes phosphatidylglycerophosphate (PGP). Sixth, phosphatidylglycerophosphatase and protein-tyrosine phosphatase dephosphorylates PGP to form phosphatidylglycerol (PG). Last, cardiolipin synthase catalyzes the synthesis of cardiolipin by transferring a phosphatidyl group from a second CDP-diacylglycerol to PG. It requires a divalent metal cation cofactor.

References:
PMID 16678169, PMID 21173190, PMID 22409430, PMID 18238778, PMID 16460752, PMID 24549054, PMID 7772607, PMID 14702039, PMID 17974005